# Biosynthesis of secondary metabolites - Elaeis guineensis (African oil palm) (part 2 of 5)
KEGG pathway egu01110
Organism: Elaeis guineensis (African oil palm) (Eukaryotes > Plants > Monocots > Palm family)
Projected from a reference pathway through KEGG orthologs, so not all of it need apply to this organism.

## Riboflavin biosynthesis, plants and bacteria, GTP => riboflavin/FMN/FAD (module M00125, complete in this genome)
(8) Riboflavin <=> FMN. ATP + Riboflavin <=> ADP + FMN (R00549, EC 2.7.1.26). Catalysed by riboflavin kinase / FMN hydrolase: 105043940.
(9) FMN <=> FAD. ATP + FMN <=> Diphosphate + FAD (R00161, EC 2.7.7.2). Catalysed by FAD synthetase: 105054111.

## C5 isoprenoid biosynthesis, non-mevalonate pathway (module M00096, complete in this genome)
(1) D-Glyceraldehyde 3-phosphate + Pyruvate <=> 1-Deoxy-D-xylulose 5-phosphate. Pyruvate + D-Glyceraldehyde 3-phosphate <=> 1-Deoxy-D-xylulose 5-phosphate + CO2 (R05636, EC 2.2.1.7). Catalysed by 1-deoxy-D-xylulose-5-phosphate synthase: 105035100, 105040207, 105053930, 105057845.
(2) 1-Deoxy-D-xylulose 5-phosphate <=> 2-C-Methyl-D-erythritol 4-phosphate. 2-C-Methyl-D-erythritol 4-phosphate + NADP+ <=> 1-Deoxy-D-xylulose 5-phosphate + NADPH + H+ (R05688, EC 1.1.1.267). Catalysed by 1-deoxy-D-xylulose-5-phosphate reductoisomerase: 105036717, 105058728.
(3) 2-C-Methyl-D-erythritol 4-phosphate <=> 4-(Cytidine 5'-diphospho)-2-C-methyl-D-erythritol. 2-C-Methyl-D-erythritol 4-phosphate + CTP <=> 4-(Cytidine 5'-diphospho)-2-C-methyl-D-erythritol + Diphosphate (R05633, EC 2.7.7.60). Catalysed by 2-C-methyl-D-erythritol 4-phosphate cytidylyltransferase: 105034194.
(4) 4-(Cytidine 5'-diphospho)-2-C-methyl-D-erythritol <=> 2-Phospho-4-(cytidine 5'-diphospho)-2-C-methyl-D-erythritol. 4-(Cytidine 5'-diphospho)-2-C-methyl-D-erythritol + ATP <=> 2-Phospho-4-(cytidine 5'-diphospho)-2-C-methyl-D-erythritol + ADP (R05634, EC 2.7.1.148). Catalysed by 4-diphosphocytidyl-2-C-methyl-D-erythritol kinase: 105045599, 105052446.
(5) 2-Phospho-4-(cytidine 5'-diphospho)-2-C-methyl-D-erythritol <=> 2-C-Methyl-D-erythritol 2,4-cyclodiphosphate. 2-Phospho-4-(cytidine 5'-diphospho)-2-C-methyl-D-erythritol <=> 2-C-Methyl-D-erythritol 2,4-cyclodiphosphate + CMP (R05637, EC 4.6.1.12). Catalysed by 2-C-methyl-D-erythritol 2,4-cyclodiphosphate synthase: 105043318, 105054207.
(6) 2-C-Methyl-D-erythritol 2,4-cyclodiphosphate <=> 1-Hydroxy-2-methyl-2-butenyl 4-diphosphate. 2-C-Methyl-D-erythritol 2,4-cyclodiphosphate + 2 Reduced ferredoxin <=> 1-Hydroxy-2-methyl-2-butenyl 4-diphosphate + H2O + 2 Oxidized ferredoxin (R08689, EC 1.17.7.1). Catalysed by (E)-4-hydroxy-3-methylbut-2-enyl-diphosphate synthase: 105033410. Alternatively: 1-Hydroxy-2-methyl-2-butenyl 4-diphosphate + H2O + Oxidized flavodoxin <=> 2-C-Methyl-D-erythritol 2,4-cyclodiphosphate + Reduced flavodoxin (R10859, EC 1.17.7.3). Catalysed by (E)-4-hydroxy-3-methylbut-2-enyl-diphosphate synthase: 105033410.
(7) 1-Hydroxy-2-methyl-2-butenyl 4-diphosphate <=> Isopentenyl diphosphate. 1-Hydroxy-2-methyl-2-butenyl 4-diphosphate + 2 Reduced ferredoxin + 2 H+ <=> Isopentenyl diphosphate + 2 Oxidized ferredoxin + H2O (R05884, EC 1.17.7.4). Catalysed by 4-hydroxy-3-methylbut-2-en-1-yl diphosphate reductase: 105035427, 140853951.
(8) Isopentenyl diphosphate <=> Dimethylallyl diphosphate (R01123, EC 5.3.3.2). Catalysed by isopentenyl-diphosphate Delta-isomerase: 105061297.

## Lysine biosynthesis, DAP aminotransferase pathway, aspartate => lysine (module M00527, complete in this genome)
(1) L-Aspartate <=> 4-Phospho-L-aspartate. ATP + L-Aspartate <=> ADP + 4-Phospho-L-aspartate (R00480, EC 2.7.2.4). Catalysed by aspartate kinase: 105049020, 105049729, 140851143; bifunctional aspartokinase / homoserine dehydrogenase 1: 105039512.
(2) 4-Phospho-L-aspartate <=> L-Aspartate 4-semialdehyde. L-Aspartate 4-semialdehyde + Orthophosphate + NADP+ <=> 4-Phospho-L-aspartate + NADPH + H+ (R02291, EC 1.2.1.11). Catalysed by aspartate-semialdehyde dehydrogenase: 105058024, 105061169.
(3) L-Aspartate 4-semialdehyde <=> (2S,4S)-4-Hydroxy-2,3,4,5-tetrahydrodipicolinate. L-Aspartate 4-semialdehyde + Pyruvate <=> (2S,4S)-4-Hydroxy-2,3,4,5-tetrahydrodipicolinate + H2O (R10147, EC 4.3.3.7). Catalysed by 4-hydroxy-tetrahydrodipicolinate synthase: 105043353, 105054181.
(4) (2S,4S)-4-Hydroxy-2,3,4,5-tetrahydrodipicolinate <=> 2,3,4,5-Tetrahydrodipicolinate. 2,3,4,5-Tetrahydrodipicolinate + NAD+ + H2O <=> (2S,4S)-4-Hydroxy-2,3,4,5-tetrahydrodipicolinate + NADH + H+ (R04198, EC 1.17.1.8). Catalysed by 4-hydroxy-tetrahydrodipicolinate reductase: 105055075. Alternatively: 2,3,4,5-Tetrahydrodipicolinate + NADP+ + H2O <=> (2S,4S)-4-Hydroxy-2,3,4,5-tetrahydrodipicolinate + NADPH + H+ (R04199, EC 1.17.1.8). Catalysed by 4-hydroxy-tetrahydrodipicolinate reductase: 105055075.
(5) 2,3,4,5-Tetrahydrodipicolinate <=> LL-2,6-Diaminoheptanedioate. LL-2,6-Diaminoheptanedioate + 2-Oxoglutarate <=> 2,3,4,5-Tetrahydrodipicolinate + L-Glutamate + H2O (R07613, EC 2.6.1.83). Catalysed by LL-diaminopimelate aminotransferase: 105033902, 105041657.
(6) LL-2,6-Diaminoheptanedioate <=> meso-2,6-Diaminoheptanedioate (R02735, EC 5.1.1.7). Catalysed by diaminopimelate epimerase: 105032832, 105045726.
(7) meso-2,6-Diaminoheptanedioate <=> L-Lysine. meso-2,6-Diaminoheptanedioate <=> L-Lysine + CO2 (R00451, EC 4.1.1.20). Catalysed by diaminopimelate decarboxylase: 105038619, 105051470.

## Ascorbate biosynthesis, plants, fructose-6P => ascorbate (module M00114, complete in this genome)
(1) D-Fructose 6-phosphate <=> D-Mannose 6-phosphate. D-Mannose 6-phosphate <=> D-Fructose 6-phosphate (R00772, EC 5.3.1.8). Catalysed by mannose-6-phosphate isomerase: 105041232, 105048424.
(2) D-Mannose 6-phosphate <=> D-Mannose 1-phosphate (R01818, EC 5.4.2.8). Catalysed by phosphomannomutase: 105054912.
(3) D-Mannose 1-phosphate <=> GDP-mannose. GTP + D-Mannose 1-phosphate <=> Diphosphate + GDP-mannose (R00885, EC 2.7.7.13). Catalysed by mannose-1-phosphate guanylyltransferase: 105033234, 105046356, 105052174, 105056151, 105056888, 105059585, 140851785.
(4) GDP-mannose <=> GDP-L-galactose (R00889, EC 5.1.3.18). Catalysed by GDP-D-mannose 3', 5'-epimerase: 105046574, 105053413, 105055709, 140851973.
(5) GDP-L-galactose <=> beta-L-Galactose 1-phosphate. GDP-L-galactose + D-Mannose 1-phosphate <=> beta-L-Galactose 1-phosphate + GDP-mannose (R07678, EC 2.7.7.69). Catalysed by GDP-L-galactose phosphorylase: 105033399, 105036432, 105037736, 105038499, 105041039, 105046718, 105048537.
(6) beta-L-Galactose 1-phosphate <=> L-Galactose. beta-L-Galactose 1-phosphate + H2O <=> L-Galactose + Orthophosphate (R07674, EC 3.1.3.93). Catalysed by inositol-phosphate phosphatase / L-galactose 1-phosphate phosphatase: 105036034; inositol-phosphate phosphatase / L-galactose 1-phosphate phosphatase / histidinol-phosphatase: 105058778.
(7) L-Galactose <=> L-Galactono-1,4-lactone. L-Galactose + NAD+ <=> L-Galactono-1,4-lactone + NADH + H+ (R07675, EC 1.1.1.316). Catalysed by L-galactose dehydrogenase: 105055920.
(8) L-Galactono-1,4-lactone <=> Ascorbate. L-Galactono-1,4-lactone + 2 Ferricytochrome c <=> Ascorbate + 2 Ferrocytochrome c + 2 H+ (R00640, EC 1.3.2.3). Catalysed by L-galactono-1,4-lactone dehydrogenase: 105045546.

## Gibberellin A12 biosynthesis, plants, GAPP => GA12 (module M00927, complete in this genome)
(1) Geranylgeranyl diphosphate <=> ent-Copalyl diphosphate (R02068, EC 5.5.1.13). Catalysed by ent-copalyl diphosphate synthase: 105042778.
(2) ent-Copalyl diphosphate <=> ent-Kaurene. ent-Copalyl diphosphate <=> ent-Kaurene + Diphosphate (R05092, EC 4.2.3.19). Catalysed by ent-kaurene synthase: 105059898, 105059899, 105059986, 140852068.
(3) ent-Kaurene <=> Kaur-16-en-18-ol. ent-Kaurene + [Reduced NADPH---hemoprotein reductase] + Oxygen <=> Kaur-16-en-18-ol + [Oxidized NADPH---hemoprotein reductase] + H2O (R06291, EC 1.14.14.86). Catalysed by ent-kaurene oxidase: 105040426, 105047970.
(4) Kaur-16-en-18-ol <=> Kaur-16-en-18-al. Kaur-16-en-18-ol + [Reduced NADPH---hemoprotein reductase] + Oxygen <=> Kaur-16-en-18-al + [Oxidized NADPH---hemoprotein reductase] + 2 H2O (R06292, EC 1.14.14.86). Catalysed by ent-kaurene oxidase: 105040426, 105047970.
(5) Kaur-16-en-18-al <=> Kaur-16-en-18-oic acid. Kaur-16-en-18-al + [Reduced NADPH---hemoprotein reductase] + Oxygen <=> Kaur-16-en-18-oic acid + [Oxidized NADPH---hemoprotein reductase] + H2O (R06293, EC 1.14.14.86). Catalysed by ent-kaurene oxidase: 105040426, 105047970.
(6) Kaur-16-en-18-oic acid <=> ent-7alpha-Hydroxykaur-16-en-19-oic acid. Kaur-16-en-18-oic acid + [Reduced NADPH---hemoprotein reductase] + Oxygen <=> ent-7alpha-Hydroxykaur-16-en-19-oic acid + [Oxidized NADPH---hemoprotein reductase] + H2O (R06294, EC 1.14.14.107). Catalysed by ent-kaurenoic acid monooxygenase: 105055009, 105059578.
(7) ent-7alpha-Hydroxykaur-16-en-19-oic acid <=> Gibberellin A12 aldehyde. ent-7alpha-Hydroxykaur-16-en-19-oic acid + [Reduced NADPH---hemoprotein reductase] + Oxygen <=> Gibberellin A12 aldehyde + [Oxidized NADPH---hemoprotein reductase] + 2 H2O (R06295, EC 1.14.14.107). Catalysed by ent-kaurenoic acid monooxygenase: 105055009, 105059578.
(8) Gibberellin A12 aldehyde <=> Gibberellin A12. Gibberellin A12 aldehyde + [Reduced NADPH---hemoprotein reductase] + Oxygen <=> Gibberellin A12 + [Oxidized NADPH---hemoprotein reductase] + H2O (R06297, EC 1.14.14.107). Catalysed by ent-kaurenoic acid monooxygenase: 105055009, 105059578.

## Gibberellin A4/A1 biosynthesis, plants, GA12/GA53 => GA4/GA1 (module M00928, complete in this genome)
(1) Gibberellin A12 <=> Gibberellin A15 open lactone. Gibberellin A12 + 2-Oxoglutarate + Oxygen <=> Gibberellin A15 open lactone + Succinate + CO2 (R06322, EC 1.14.11.12). Catalysed by gibberellin-44 dioxygenase: 105034967, 105037036, 105043222, 105051806, 105054284, 140851055, 140857221.
(2) Gibberellin A15 open lactone <=> Gibberellin A24. Gibberellin A15 open lactone + 2-Oxoglutarate + Oxygen <=> Gibberellin A24 + Succinate + CO2 + H2O (R06323, EC 1.14.11.12). Catalysed by gibberellin-44 dioxygenase: 105034967, 105037036, 105043222, 105051806, 105054284, 140851055, 140857221.
(3) Gibberellin A24 <=> Gibberellin A9. Gibberellin A24 <=> Gibberellin A9 + CO2 (R06326, EC 1.14.11.12). Catalysed by gibberellin-44 dioxygenase: 105034967, 105037036, 105043222, 105051806, 105054284, 140851055, 140857221.
(4) Gibberellin A9 <=> Gibberellin A4. Gibberellin A9 + 2-Oxoglutarate + Oxygen <=> Gibberellin A4 + Succinate + CO2 (R06336, EC 1.14.11.15). Catalysed by gibberellin 3beta-dioxygenase: 105040246, 105040324, 105047870, 105059757.
(5) New starting compound: Gibberellin A53 <=> Gibberellin A44 diacid. Gibberellin A53 + 2-Oxoglutarate + Oxygen <=> Gibberellin A44 diacid + Succinate + CO2 (R05097, EC 1.14.11.12). Catalysed by gibberellin-44 dioxygenase: 105034967, 105037036, 105043222, 105051806, 105054284, 140851055, 140857221.
(6) Gibberellin A44 diacid <=> Gibberellin A19. Gibberellin A44 diacid + 2-Oxoglutarate + Oxygen <=> Gibberellin A19 + Succinate + CO2 + H2O (R03806, EC 1.14.11.12). Catalysed by gibberellin-44 dioxygenase: 105034967, 105037036, 105043222, 105051806, 105054284, 140851055, 140857221.
(7) Gibberellin A19 <=> Gibberellin A20. Gibberellin A19 + 2 2-Oxoglutarate + 2 Oxygen <=> Gibberellin A20 + 3 CO2 + 2 Succinate + H2O (R03807, EC 1.14.11.12). Catalysed by gibberellin-44 dioxygenase: 105034967, 105037036, 105043222, 105051806, 105054284, 140851055, 140857221.
(8) Gibberellin A20 <=> Gibberellin A1. Gibberellin A20 + 2-Oxoglutarate + Oxygen <=> Gibberellin A1 + Succinate + CO2 (R03009, EC 1.14.11.15). Catalysed by gibberellin 3beta-dioxygenase: 105040246, 105040324, 105047870, 105059757.

## Shikimate pathway, phosphoenolpyruvate + erythrose-4P => chorismate (module M00022, complete in this genome)
(1) Phosphoenolpyruvate + D-Erythrose 4-phosphate <=> 2-Dehydro-3-deoxy-D-arabino-heptonate 7-phosphate. Phosphoenolpyruvate + D-Erythrose 4-phosphate + H2O <=> 2-Dehydro-3-deoxy-D-arabino-heptonate 7-phosphate + Orthophosphate (R01826, EC 2.5.1.54). Catalysed by 3-deoxy-7-phosphoheptulonate synthase: 105041937, 105043788, 105048637, 105056784, 105058440.
(2) 2-Dehydro-3-deoxy-D-arabino-heptonate 7-phosphate <=> 3-Dehydroquinate. 2-Dehydro-3-deoxy-D-arabino-heptonate 7-phosphate <=> 3-Dehydroquinate + Orthophosphate (R03083, EC 4.2.3.4). Catalysed by 3-dehydroquinate synthase: 105055093, 105059639.
(3) 3-Dehydroquinate <=> 3-Dehydroshikimate. 3-Dehydroquinate <=> 3-Dehydroshikimate + H2O (R03084, EC 4.2.1.10). Catalysed by 3-dehydroquinate dehydratase / shikimate dehydrogenase: 105039819, 105039821.
(4) 3-Dehydroshikimate <=> Shikimate. Shikimate + NADP+ <=> 3-Dehydroshikimate + NADPH + H+ (R02413, EC 1.1.1.25). Catalysed by 3-dehydroquinate dehydratase / shikimate dehydrogenase: 105039819, 105039821.
(5) Shikimate <=> Shikimate 3-phosphate. ATP + Shikimate <=> ADP + Shikimate 3-phosphate (R02412, EC 2.7.1.71). Catalysed by shikimate kinase: 105041687, 105056533.
(6) Shikimate 3-phosphate <=> 5-O-(1-Carboxyvinyl)-3-phosphoshikimate. Phosphoenolpyruvate + Shikimate 3-phosphate <=> Orthophosphate + 5-O-(1-Carboxyvinyl)-3-phosphoshikimate (R03460, EC 2.5.1.19). Catalysed by 3-phosphoshikimate 1-carboxyvinyltransferase: 105059449.
(7) 5-O-(1-Carboxyvinyl)-3-phosphoshikimate <=> Chorismate. 5-O-(1-Carboxyvinyl)-3-phosphoshikimate <=> Chorismate + Orthophosphate (R01714, EC 4.2.3.5). Catalysed by chorismate synthase: 105044276, 105054522.

## Castasterone biosynthesis, plants, campesterol => castasterone (module M00371, complete in this genome)
(1) Campesterol <=> 22alpha-Hydroxy-campesterol. Campesterol + Oxygen + [Reduced NADPH---hemoprotein reductase] <=> 22alpha-Hydroxy-campesterol + [Oxidized NADPH---hemoprotein reductase] + H2O (R07445, EC 1.14.14.178). Catalysed by steroid 22S-hydroxylase: 105055939, 105058149, 105060750; steroid 22S-hydroxylase: 105060809.
(2) 22alpha-Hydroxy-campesterol <=> (22S)-22-Hydroxycampest-4-en-3-one. 22alpha-Hydroxy-campesterol + [Reduced NADPH---hemoprotein reductase] + Oxygen <=> (22S)-22-Hydroxycampest-4-en-3-one + [Oxidized NADPH---hemoprotein reductase] + 2 H2O (R07446, EC 1.14.19.79). Catalysed by 3beta,22alpha-dihydroxysteroid 3-dehydrogenase: 105046233.
(3) (22S)-22-Hydroxycampest-4-en-3-one <=> 22alpha-Hydroxy-5alpha-campestan-3-one. (22S)-22-Hydroxycampest-4-en-3-one + NADPH + H+ <=> 22alpha-Hydroxy-5alpha-campestan-3-one + NADP+ (R07447, EC 1.3.1.22). Catalysed by steroid 5-alpha-reductase: 105046291.
(4) 22alpha-Hydroxy-5alpha-campestan-3-one <=> 3-Dehydro-6-deoxoteasterone. 22alpha-Hydroxy-5alpha-campestan-3-one + [Reduced NADPH---hemoprotein reductase] + Oxygen <=> 3-Dehydro-6-deoxoteasterone + [Oxidized NADPH---hemoprotein reductase] + H2O (R07791, EC 1.14.14.147). Catalysed by 3-epi-6-deoxocathasterone 23-monooxygenase: 105042258; 3-epi-6-deoxocathasterone 23-monooxygenase: 105040406, 105047955, 105059996.
(5) 3-Dehydro-6-deoxoteasterone => 6-Deoxotyphasterol. Reaction R07473. No gene is listed for this step.
(6) 6-Deoxotyphasterol <=> 6-Deoxocastasterone. 6-Deoxotyphasterol + NADPH + H+ + Oxygen <=> 6-Deoxocastasterone + NADP+ + H2O (R07474, EC 1.14.-.-). Catalysed by typhasterol/6-deoxotyphasterol 2alpha-hydroxylase: 105042084, 105053081.
(7) 6-Deoxocastasterone <=> 6alpha-Hydroxycastasterone. 6-Deoxocastasterone + Oxygen + [Reduced NADPH---hemoprotein reductase] <=> 6alpha-Hydroxycastasterone + H2O + [Oxidized NADPH---hemoprotein reductase] (R07450, EC 1.14.14.179). Catalysed by brassinosteroid 6-oxygenase: 105046675, 105056073, 105057148, 105058109.
(8) 6alpha-Hydroxycastasterone <=> Castasterone. 6alpha-Hydroxycastasterone + Oxygen + [Reduced NADPH---hemoprotein reductase] <=> Castasterone + 2 H2O + [Oxidized NADPH---hemoprotein reductase] (R07451, EC 1.14.14.179). Catalysed by brassinosteroid 6-oxygenase: 105046675, 105056073, 105057148, 105058109.

## C5 isoprenoid biosynthesis, mevalonate pathway (module M00095, complete in this genome)
(1) Acetyl-CoA <=> Acetoacetyl-CoA. 2 Acetyl-CoA <=> CoA + Acetoacetyl-CoA (R00238, EC 2.3.1.16, 2.3.1.9). Catalysed by acetyl-CoA C-acetyltransferase: 105056313, 105060540; acetyl-CoA acyltransferase 1: 105043155, 105053607, 105055550, 105059131.
(2) Acetoacetyl-CoA + Acetyl-CoA <=> (S)-3-Hydroxy-3-methylglutaryl-CoA. (S)-3-Hydroxy-3-methylglutaryl-CoA + CoA <=> Acetyl-CoA + H2O + Acetoacetyl-CoA (R01978, EC 2.3.3.10). Catalysed by hydroxymethylglutaryl-CoA synthase: 105034095, 105043374, 105059342.
(3) (S)-3-Hydroxy-3-methylglutaryl-CoA <=> (R)-Mevalonate. (R)-Mevalonate + CoA + 2 NADP+ <=> (S)-3-Hydroxy-3-methylglutaryl-CoA + 2 NADPH + 2 H+ (R02082, EC 1.1.1.34). Catalysed by hydroxymethylglutaryl-CoA reductase (NADPH): 105036971, 105049376, 105050594, 105052870, 140852635, 140859442.
(4) (R)-Mevalonate <=> (R)-5-Phosphomevalonate. ATP + (R)-Mevalonate <=> ADP + (R)-5-Phosphomevalonate (R02245, EC 2.7.1.36). Catalysed by mevalonate kinase: 105033684.
(5) (R)-5-Phosphomevalonate <=> (R)-5-Diphosphomevalonate. ATP + (R)-5-Phosphomevalonate <=> ADP + (R)-5-Diphosphomevalonate (R03245, EC 2.7.4.2). Catalysed by phosphomevalonate kinase: 105043965.
(6) (R)-5-Diphosphomevalonate <=> Isopentenyl diphosphate. ATP + (R)-5-Diphosphomevalonate <=> ADP + Orthophosphate + Isopentenyl diphosphate + CO2 (R01121, EC 4.1.1.33). Catalysed by diphosphomevalonate decarboxylase: 105033863.
(7) Isopentenyl diphosphate <=> Dimethylallyl diphosphate. Reaction R01123 (105061297), as in step 8 of module M00096.

## Tryptophan biosynthesis, chorismate => tryptophan (module M00023, complete in this genome)
(1) Chorismate <=> Anthranilate. Chorismate + Ammonia <=> Anthranilate + Pyruvate + H2O (R00985, EC 4.1.3.27). Catalysed by anthranilate synthase component I: 105032581, 105046246; anthranilate synthase component II: 105033284, 105056389. Alternatively: Chorismate + L-Glutamine <=> Anthranilate + Pyruvate + L-Glutamate (R00986, EC 4.1.3.27). Catalysed by anthranilate synthase component I: 105032581, 105046246; anthranilate synthase component II: 105033284, 105056389.
(2) Anthranilate <=> N-(5-Phospho-D-ribosyl)anthranilate. N-(5-Phospho-D-ribosyl)anthranilate + Diphosphate <=> Anthranilate + 5-Phospho-alpha-D-ribose 1-diphosphate (R01073, EC 2.4.2.18). Catalysed by anthranilate phosphoribosyltransferase: 105058812.
(3) N-(5-Phospho-D-ribosyl)anthranilate <=> 1-(2-Carboxyphenylamino)-1-deoxy-D-ribulose 5-phosphate (R03509, EC 5.3.1.24). Catalysed by phosphoribosylanthranilate isomerase: 105037252, 140858427.
(4) 1-(2-Carboxyphenylamino)-1-deoxy-D-ribulose 5-phosphate <=> Indoleglycerol phosphate. 1-(2-Carboxyphenylamino)-1-deoxy-D-ribulose 5-phosphate <=> Indoleglycerol phosphate + CO2 + H2O (R03508, EC 4.1.1.48). Catalysed by indole-3-glycerol phosphate synthase: 105060529, 105060736.
(5) Indoleglycerol phosphate <=> L-Tryptophan. L-Serine + Indoleglycerol phosphate <=> L-Tryptophan + D-Glyceraldehyde 3-phosphate + H2O (R02722, EC 4.2.1.20). Catalysed by tryptophan synthase alpha chain: 105046562, 105055781, 105056798; tryptophan synthase beta chain: 105051745; tryptophan synthase beta chain: 105060274.

## Glyoxylate cycle (module M00012, complete in this genome)
(1) Acetyl-CoA + Oxaloacetate <=> Citrate. Citrate + CoA <=> Acetyl-CoA + H2O + Oxaloacetate (R00351, EC 2.3.3.1). Catalysed by citrate synthase: 105039446, 105040575, 105041280, 105048090, 105050474.
(2) Citrate <=> cis-Aconitate. Citrate <=> cis-Aconitate + H2O (R01325, EC 4.2.1.3). Catalysed by aconitate hydratase: 105042560, 105051238, 105061192.
(3) cis-Aconitate <=> Isocitrate. Isocitrate <=> cis-Aconitate + H2O (R01900, EC 4.2.1.3). Catalysed by aconitate hydratase: 105042560, 105051238, 105061192.
(4) Isocitrate <=> Glyoxylate. Isocitrate <=> Succinate + Glyoxylate (R00479, EC 4.1.3.1). Catalysed by isocitrate/methylisocitrate lyase: 105051958.
(5) Acetyl-CoA + Glyoxylate <=> (S)-Malate. (S)-Malate + CoA <=> Acetyl-CoA + H2O + Glyoxylate (R00472, EC 2.3.3.9). Catalysed by malate synthase: 105051373.
(6) (S)-Malate <=> Oxaloacetate. (S)-Malate + NAD+ <=> Oxaloacetate + NADH + H+ (R00342, EC 1.1.1.37). Catalysed by malate dehydrogenase: 105043662, 105044322, 105055679; malate dehydrogenase: 105038457, 105040661, 105041737, 105055912, 105056603, 105058543, 105060089, 105061005.

## Threonine biosynthesis, aspartate => homoserine => threonine (module M00018, complete in this genome)
(1) L-Aspartate <=> 4-Phospho-L-aspartate. Reaction R00480 (105049020, 105049729, 140851143, 105039512), as in step 1 of module M00527.
(2) 4-Phospho-L-aspartate <=> L-Aspartate 4-semialdehyde. Reaction R02291 (105058024, 105061169), as in step 2 of module M00527.
(3) L-Aspartate 4-semialdehyde <=> L-Homoserine. L-Homoserine + NAD+ <=> L-Aspartate 4-semialdehyde + NADH + H+ (R01773, EC 1.1.1.3). Catalysed by homoserine dehydrogenase: 105052383; bifunctional aspartokinase / homoserine dehydrogenase 1: 105039512. Alternatively: L-Homoserine + NADP+ <=> L-Aspartate 4-semialdehyde + NADPH + H+ (R01775, EC 1.1.1.3). Catalysed by homoserine dehydrogenase: 105052383; bifunctional aspartokinase / homoserine dehydrogenase 1: 105039512.
(4) L-Homoserine <=> O-Phospho-L-homoserine. ATP + L-Homoserine <=> ADP + O-Phospho-L-homoserine (R01771, EC 2.7.1.39). Catalysed by homoserine kinase: 105055349, 105058884.
(5) O-Phospho-L-homoserine <=> L-Threonine. O-Phospho-L-homoserine + H2O <=> L-Threonine + Orthophosphate (R01466, EC 4.2.3.1). Catalysed by threonine synthase: 105036983, 105046819.

## Flavanone biosynthesis, phenylalanine => naringenin (module M00137, complete in this genome)
(1) L-Phenylalanine <=> trans-Cinnamate. Reaction R00697 (105033424, 105035781, 105041875, 105054501, 105055673), as in step 1 of module M00039.
(2) trans-Cinnamate <=> 4-Coumarate. Reaction R02253 (105044830, 105045995, 105049276, 105050451, 105052309, 105057212), as in step 2 of module M00039.
(3) 4-Coumarate <=> p-Coumaroyl-CoA. Reaction R01616 (105038663, 105039259, 105039619, 105042958, 105044100, 105048835, 105049351, 105050370, 105053813, 109506240, 140851637, 140851749), as in step 4 of module M00039.
(4) p-Coumaroyl-CoA <=> Naringenin chalcone. p-Coumaroyl-CoA + 3 Malonyl-CoA <=> Naringenin chalcone + 4 CoA + 3 CO2 (R01613, EC 2.3.1.74). Catalysed by chalcone synthase: 105034617, 105034618, 105035716, 105036364, 105036921, 105041005, 105041007, 105041539, 105044627, 105050962, 105060373, 140850860, 140856579, 140856581, 140856584, 140856585, 140859750.
(5) Naringenin chalcone <=> Naringenin. Naringenin <=> Naringenin chalcone (R02446, EC 5.5.1.6). Catalysed by chalcone isomerase: 105035984, 105045978, 105052295.

## Abscisic acid biosynthesis, plants, 9'-cis-neoxanthin/9-cis-violaxanthin => abscisic acid (module M00372, complete in this genome)
(1) 9'-cis-Neoxanthin <=> Xanthoxin. 9'-cis-Neoxanthin + Oxygen <=> Xanthoxin + C25-Allenic-apo-aldehyde (R06952, EC 1.13.11.51). Catalysed by 9-cis-epoxycarotenoid dioxygenase: 105036563, 105037046, 105046802, 105059614.
(2) New starting compound: 9-cis-Violaxanthin <=> Xanthoxin. 9-cis-Violaxanthin + Oxygen <=> Xanthoxin + C25-Epoxy-apo-aldehyde (R06953, EC 1.13.11.51). Catalysed by 9-cis-epoxycarotenoid dioxygenase: 105036563, 105037046, 105046802, 105059614.
(3) Xanthoxin <=> Abscisic aldehyde. Xanthoxin + NAD+ <=> Abscisic aldehyde + NADH + H+ (R06954, EC 1.1.1.288). Catalysed by xanthoxin dehydrogenase: 105045553, 105045554, 105052461.
(4) Abscisic aldehyde <=> Abscisate. Abscisic aldehyde + H2O + Oxygen <=> Abscisate + Hydrogen peroxide (R06957, EC 1.2.3.14). Catalysed by abscisic-aldehyde oxidase: 105035937.

## Leucine biosynthesis, 2-oxoisovalerate => 2-oxoisocaproate (module M00432, complete in this genome)
(1) 3-Methyl-2-oxobutanoic acid + Acetyl-CoA <=> alpha-Isopropylmalate. alpha-Isopropylmalate + CoA <=> Acetyl-CoA + 3-Methyl-2-oxobutanoic acid + H2O (R01213, EC 2.3.3.13). Catalysed by 2-isopropylmalate synthase: 105052750.
(2) alpha-Isopropylmalate <=> (2R,3S)-3-Isopropylmalate. alpha-Isopropylmalate <=> 2-Isopropylmaleate + H2O (R03968, EC 4.2.1.33). Catalysed by 3-isopropylmalate/(R)-2-methylmalate dehydratase large subunit: 105042510, 105042511; 3-isopropylmalate/(R)-2-methylmalate dehydratase small subunit: 105043728. Then: (2R,3S)-3-Isopropylmalate <=> 2-Isopropylmaleate + H2O (R04001, EC 4.2.1.33). Catalysed by 3-isopropylmalate/(R)-2-methylmalate dehydratase large subunit: 105042510, 105042511; 3-isopropylmalate/(R)-2-methylmalate dehydratase small subunit: 105043728.
(3) (2R,3S)-3-Isopropylmalate => 4-Methyl-2-oxopentanoate. (2R,3S)-3-Isopropylmalate + NAD+ <=> (2S)-2-Isopropyl-3-oxosuccinate + NADH + H+ (R04426, EC 1.1.1.85). Catalysed by 3-isopropylmalate dehydrogenase: 105057764. Then: 4-Methyl-2-oxopentanoate + CO2 <=> (2S)-2-Isopropyl-3-oxosuccinate (R01652). Non-enzymatic.

## Melatonin biosynthesis, plants, tryptophan => serotonin => melatonin (module M00936, complete in this genome)
(1) L-Tryptophan <=> Tryptamine. L-Tryptophan <=> Tryptamine + CO2 (R00685, EC 4.1.1.105, 4.1.1.28). Catalysed by aromatic-L-amino-acid/L-tryptophan decarboxylase: 105032787, 105043195, 105049782, 105052686, 140855473, 140855474, 140855475, 140855476.
(2) Tryptamine <=> Serotonin. Tryptamine + [Reduced NADPH---hemoprotein reductase] + Oxygen <=> Serotonin + [Oxidized NADPH---hemoprotein reductase] + H2O (R12659, EC 1.14.14.186). Catalysed by tryptamine 5-hydroxylase: 105051353.
(3) Serotonin <=> N-Acetylserotonin. Acetyl-CoA + Serotonin <=> CoA + N-Acetylserotonin (R02911, EC 2.3.1.87). Catalysed by aralkylamine N-acetyltransferase: 105046017, 109504744.
(4) N-Acetylserotonin <=> Melatonin. S-Adenosyl-L-methionine + N-Acetylserotonin <=> S-Adenosyl-L-homocysteine + Melatonin (R03130, EC 2.1.1.4). Catalysed by caffeic acid 3-O-methyltransferase / acetylserotonin O-methyltransferase / flavone 3'-O-methyltransferase: 105037617, 105042923, 105054950, 105054951, 105054994; acetylserotonin O-methyltransferase, plant: 105053139, 105053326.

## Lutein biosynthesis, plants, lycopene => lutein (module M01040, complete in this genome)
(1) Lycopene <=> delta-Carotene (R06963, EC 5.5.1.18). Catalysed by lycopene epsilon-cyclase: 105057721.
(2) delta-Carotene <=> alpha-Carotene (R06962, EC 5.5.1.19). Catalysed by lycopene beta-cyclase: 105060532.
(3) alpha-Carotene <=> Zeinoxanthin. alpha-Carotene + 2 Reduced ferredoxin + H+ + Oxygen <=> Zeinoxanthin + 2 Oxidized ferredoxin + H2O (R07530, EC 1.14.15.24, 1.14.-.-). Catalysed by beta-carotene 3-hydroxylase: 105043314, 105054212; beta-ring hydroxylase: 105059126.
(4) Zeinoxanthin <=> Lutein. Zeinoxanthin + [Reduced NADPH---hemoprotein reductase] + Oxygen <=> Lutein + [Oxidized NADPH---hemoprotein reductase] + H2O (R07531, EC 1.14.14.158). Catalysed by carotenoid epsilon hydroxylase: 105034264.

## Xanthophyll cycle (module M01046, complete in this genome)
(1) Violaxanthin <=> Antheraxanthin. Violaxanthin + Ascorbate <=> Antheraxanthin + Dehydroascorbate + H2O (R07178, EC 1.23.5.1). Catalysed by violaxanthin de-epoxidase: 105038832.
(2) Antheraxanthin <=> Zeaxanthin. Antheraxanthin + Ascorbate <=> Zeaxanthin + Dehydroascorbate + H2O (R07179, EC 1.23.5.1). Catalysed by violaxanthin de-epoxidase: 105038832.
(3) Zeaxanthin <=> Antheraxanthin. Zeaxanthin + 2 Reduced ferredoxin + 2 H+ + Oxygen <=> Antheraxanthin + 2 Oxidized ferredoxin + H2O (R06946, EC 1.14.15.21). Catalysed by zeaxanthin epoxidase: 105058237.
(4) Antheraxanthin <=> Violaxanthin. Antheraxanthin + 2 Reduced ferredoxin + 2 H+ + Oxygen <=> Violaxanthin + 2 Oxidized ferredoxin + H2O (R06947, EC 1.14.15.21). Catalysed by zeaxanthin epoxidase: 105058237.

## Zeaxanthin biosynthesis, lycopene => beta-carotene => zeaxanthin (module M01045, complete in this genome)
(1) Lycopene <=> gamma-Carotene (R05341, EC 5.5.1.19). Catalysed by lycopene beta-cyclase: 105060532.
(2) gamma-Carotene <=> beta-Carotene (R03824, EC 5.5.1.19). Catalysed by lycopene beta-cyclase: 105060532.
(3) beta-Carotene <=> beta-Cryptoxanthin. beta-Carotene + 2 Reduced ferredoxin + H+ + Oxygen <=> beta-Cryptoxanthin + 2 Oxidized ferredoxin + H2O (R07558, EC 1.14.15.24, 1.14.-.-). Catalysed by beta-carotene 3-hydroxylase: 105043314, 105054212; beta-ring hydroxylase: 105059126.
(4) beta-Cryptoxanthin <=> Zeaxanthin. beta-Cryptoxanthin + 2 Reduced ferredoxin + H+ + Oxygen <=> Zeaxanthin + 2 Oxidized ferredoxin + H2O (R07559, EC 1.14.15.24, 1.14.-.-). Catalysed by beta-carotene 3-hydroxylase: 105043314, 105054212; beta-ring hydroxylase: 105059126.

## Ethylene biosynthesis, methionine => ethylene (module M00368, complete in this genome)
(1) L-Methionine <=> S-Adenosyl-L-methionine. Orthophosphate + Diphosphate + S-Adenosyl-L-methionine <=> ATP + L-Methionine + H2O (R00177, EC 2.5.1.6). Catalysed by S-adenosylmethionine synthetase: 105038010, 105040082, 105044935, 105057289, 105059754, 140858084.
(2) S-Adenosyl-L-methionine <=> 1-Aminocyclopropane-1-carboxylate. S-Adenosyl-L-methionine <=> 1-Aminocyclopropane-1-carboxylate + 5'-Methylthioadenosine (R00179, EC 4.4.1.14). Catalysed by 1-aminocyclopropane-1-carboxylate synthase: 105040474, 105048002, 105055886, 105058291; 1-aminocyclopropane-1-carboxylate synthase 1/2/6: 105043325, 105043536.
(3) 1-Aminocyclopropane-1-carboxylate <=> Ethylene. 1-Aminocyclopropane-1-carboxylate + Ascorbate + Oxygen <=> Ethylene + Cyanide ion + Dehydroascorbate + CO2 + 2 H2O (R07214, EC 1.14.17.4). Catalysed by aminocyclopropanecarboxylate oxidase: 105032553, 105035107, 105038434, 105038435, 105039092, 105040421, 105047690, 105047965, 105051796, 105061033, 140858528.

## C10-C20 isoprenoid biosynthesis, bacteria (module M00364, complete in this genome)
(1) Dimethylallyl diphosphate + Isopentenyl diphosphate <=> Geranyl diphosphate. Dimethylallyl diphosphate + Isopentenyl diphosphate <=> Diphosphate + Geranyl diphosphate (R01658, EC 2.5.1.1). Catalysed by farnesyl diphosphate synthase: 105046147, 105047029; geranylgeranyl diphosphate synthase, type II: 105032472, 105041045, 105057980, 105060978; geranyl diphosphate synthase: 105059274.
(2) Geranyl diphosphate + Isopentenyl diphosphate <=> trans,trans-Farnesyl diphosphate. Geranyl diphosphate + Isopentenyl diphosphate <=> Diphosphate + trans,trans-Farnesyl diphosphate (R02003, EC 2.5.1.10). Catalysed by farnesyl diphosphate synthase: 105046147, 105047029; geranylgeranyl diphosphate synthase, type II: 105032472, 105041045, 105057980, 105060978.
(3) trans,trans-Farnesyl diphosphate + Isopentenyl diphosphate <=> Geranylgeranyl diphosphate. trans,trans-Farnesyl diphosphate + Isopentenyl diphosphate <=> Diphosphate + Geranylgeranyl diphosphate (R02061, EC 2.5.1.29). Catalysed by geranylgeranyl diphosphate synthase, type II: 105032472, 105041045, 105057980, 105060978.

## Tyrosine biosynthesis, chorismate => arogenate => tyrosine (module M00040, complete in this genome)
(1) Chorismate <=> Prephenate (R01715, EC 5.4.99.5). Catalysed by chorismate mutase: 105034692, 105046684, 105057876, 105060182.
(2) Prephenate <=> L-Arogenate. Oxaloacetate + L-Arogenate <=> L-Aspartate + Prephenate (R01731, EC 2.6.1.78). Catalysed by bifunctional aspartate aminotransferase and glutamate/aspartate-prephenate aminotransferase: 105033000, 105037948.
(3) L-Arogenate <=> L-Tyrosine. L-Arogenate + NADP+ <=> L-Tyrosine + CO2 + NADPH + H+ (R00733, EC 1.3.1.78). Catalysed by arogenate dehydrogenase (NADP+), plant: 105033050, 105057363.

## Flavonoid biosynthesis, naringenin => pelargonidin (module M00138, complete in this genome)
(1) Naringenin <=> Dihydrokaempferol. Naringenin + 2-Oxoglutarate + Oxygen <=> Dihydrokaempferol + Succinate + CO2 (R02444, EC 1.14.11.9). Catalysed by naringenin 3-dioxygenase: 105054663, 105059410.
(2) Dihydrokaempferol <=> cis-3,4-Leucopelargonidin. cis-3,4-Leucopelargonidin + NADP+ <=> Dihydrokaempferol + NADPH + H+ (R03123, EC 1.1.1.219). Catalysed by bifunctional dihydroflavonol 4-reductase/flavanone 4-reductase: 105048473.
(3) cis-3,4-Leucopelargonidin <=> Pelargonidin. cis-3,4-Leucopelargonidin + 2-Oxoglutarate + Oxygen <=> Pelargonidin + Succinate + CO2 + 2 H2O (R04276, EC 1.14.20.4). Catalysed by anthocyanidin synthase: 105035842, 105054281.

## Cysteine biosynthesis, serine => cysteine (module M00021, complete in this genome)
(1) L-Serine <=> O-Acetyl-L-serine. L-Serine + Acetyl-CoA <=> O-Acetyl-L-serine + CoA (R00586, EC 2.3.1.30). Catalysed by serine O-acetyltransferase: 105032793, 105032796, 105033933, 105042651, 105042908, 105047309, 105055209, 105061540, 109504776.
(2) O-Acetyl-L-serine + Hydrogen sulfide <=> L-Cysteine. O-Acetyl-L-serine + Hydrogen sulfide <=> L-Cysteine + Acetate (R00897, EC 2.5.1.47). Catalysed by cysteine synthase: 105033392, 105033394, 105040460, 105040461, 105042287, 105051492, 105058131; L-3-cyanoalanine synthase/ cysteine synthase: 105043037.

## Plastoquinone biosynthesis, homogentisate + solanesyl-PP => plastoquinol (module M00933, complete in this genome)
(1) Homogentisate + all-trans-Nonaprenyl diphosphate <=> 2-Methyl-6-solanyl-1,4-benzoquinol. Homogentisate + all-trans-Nonaprenyl diphosphate <=> 2-Methyl-6-solanyl-1,4-benzoquinol + Diphosphate + CO2 (R08782, EC 2.5.1.117). Catalysed by homogentisate solanesyltransferase: 105046456.
(2) 2-Methyl-6-solanyl-1,4-benzoquinol <=> Plastoquinol-9. S-Adenosyl-L-methionine + 2-Methyl-6-solanyl-1,4-benzoquinol <=> S-Adenosyl-L-homocysteine + Plastoquinol-9 (R10709, EC 2.1.1.295). Catalysed by MPBQ/MSBQ methyltransferase: 105055609.

## Siroheme biosynthesis, glutamyl-tRNA => siroheme (module M00846, partly present)
(1) L-Glutamyl-tRNA(Glu) <=> (S)-4-Amino-5-oxopentanoate. Reaction R04109 (105034558, 105054529), as in step 2 of module M00121.
(2) (S)-4-Amino-5-oxopentanoate <=> 5-Aminolevulinate. Reaction R02272 (105051026, 105061308), as in step 3 of module M00121.
(3) 5-Aminolevulinate <=> Porphobilinogen. Reaction R00036 (105059788), as in step 4 of module M00121.
(4) Porphobilinogen <=> Hydroxymethylbilane. Reaction R00084 (105049221, 105059855), as in step 5 of module M00121.
(5) Hydroxymethylbilane <=> Uroporphyrinogen III. Reaction R03165 (105041388, 105048781), as in step 6 of module M00121.
(6) Uroporphyrinogen III <=> Precorrin 2. 2 S-Adenosyl-L-methionine + Uroporphyrinogen III <=> 2 S-Adenosyl-L-homocysteine + Precorrin 2 (R03194, EC 2.1.1.107). Catalysed by uroporphyrin-III C-methyltransferase: 105047195.
(7) Precorrin 2 <=> Sirohydrochlorin. Reaction R03947. No gene is listed for this step.
(8) Sirohydrochlorin <=> Siroheme. Siroheme + 2 H+ <=> Fe2+ + Sirohydrochlorin (R02864, EC 4.99.1.4). Catalysed by sirohydrochlorin ferrochelatase: 105040911.

## Ornithine-ammonia cycle (module M00978, partly present)
(1) Ammonia <=> L-Glutamine. ATP + L-Glutamate + Ammonia <=> ADP + Orthophosphate + L-Glutamine (R00253, EC 6.3.1.2). Catalysed by glutamine synthetase: 105035493, 105041104, 105048492, 105053181, 105055426, 105057795, 105058949.
(2) L-Glutamine <=> Carbamoyl phosphate. 2 ATP + L-Glutamine + HCO3- + H2O <=> 2 ADP + Orthophosphate + L-Glutamate + Carbamoyl phosphate (R00575, EC 6.3.5.5). Catalysed by carbamoyl-phosphate synthase large subunit: 105035054, 105047650; carbamoyl-phosphate synthase small subunit: 105059138.
(3) Carbamoyl phosphate <=> L-Citrulline. Carbamoyl phosphate + L-Ornithine <=> Orthophosphate + L-Citrulline (R01398, EC 2.1.3.3). Catalysed by ornithine carbamoyltransferase: 105058763.
(4) L-Citrulline <=> N-(L-Arginino)succinate. ATP + L-Citrulline + L-Aspartate <=> AMP + Diphosphate + N-(L-Arginino)succinate (R01954, EC 6.3.4.5). Catalysed by argininosuccinate synthase: 105038658, 105051399.
(5) N-(L-Arginino)succinate <=> L-Arginine. N-(L-Arginino)succinate <=> Fumarate + L-Arginine (R01086, EC 4.3.2.1). Catalysed by argininosuccinate lyase: 105057393.
(6) L-Arginine <=> CO2 + Ammonia. Reaction R13308. No gene is listed for this step.

## Pantothenate biosynthesis, valine/L-aspartate => pantothenate (module M00119, partly present)
(1) L-Valine <=> 3-Methyl-2-oxobutanoic acid. Reaction R01214 (105055889, 105058185, 105058186, 140853264), as in step 5 of module M00019.
(2) 3-Methyl-2-oxobutanoic acid <=> 2-Dehydropantoate. 5,10-Methylenetetrahydrofolate + 3-Methyl-2-oxobutanoic acid + H2O <=> Tetrahydrofolate + 2-Dehydropantoate (R01226, EC 2.1.2.11). Catalysed by 3-methyl-2-oxobutanoate hydroxymethyltransferase: 105040792, 105048263.
(3) 2-Dehydropantoate <=> (R)-Pantoate. Reaction R02472. No gene is listed for this step.
(4) New starting compound: L-Aspartate <=> beta-Alanine. L-Aspartate <=> beta-Alanine + CO2 (R00489, EC 4.1.1.15). Catalysed by glutamate decarboxylase: 105041902, 105053136, 105056494.
(5) (R)-Pantoate + beta-Alanine <=> Pantothenate. ATP + (R)-Pantoate + beta-Alanine <=> AMP + Diphosphate + Pantothenate (R02473, EC 6.3.2.1). Catalysed by pantoate--beta-alanine ligase: 105035468.

## Trehalose biosynthesis, D-glucose-1P => trehalose (module M00565, partly present)
(1) D-Glucose 1-phosphate <=> ADP-glucose. ATP + D-Glucose 1-phosphate <=> Diphosphate + ADP-glucose (R00948, EC 2.7.7.27). Catalysed by glucose-1-phosphate adenylyltransferase: 105034020, 105035803, 105040139, 105047182, 105048507, 105050621, 105059958, 105060488, 140859770.
(2) ADP-glucose <=> Amylose. ADP-glucose + Amylose <=> ADP + Amylose (R02421, EC 2.4.1.21, 2.4.1.242). Catalysed by starch synthase: 105035295, 105040918, 105042381, 105048676, 105058547; granule-bound starch synthase: 105042450, 105059288.
(3) Amylose <=> Starch (R02110, EC 2.4.1.18). Catalysed by 1,4-alpha-glucan branching enzyme: 105048541, 105055201, 105058934.
(4) Starch <=> Maltodextrin. Starch + n H2O <=> (n+1) Maltodextrin (R11261, EC 3.2.1.68). Catalysed by isoamylase: 105049284, 105057759, 105060617, 140859175.
(5) Maltodextrin <=> 1-alpha-D-[(1->4)-alpha-D-Glucosyl](n-1)-alpha-D-glucopyranoside. Reaction R01824. No gene is listed for this step.
